One subsystem of S1SBMLmodel (Benjamin-Reyes-S/MitoCore-curation-workflow), a genome-scale metabolic model of Homo sapiens: 9 reactions and 6 genes.

1. AOBUTDsm L-2-Amino-3-oxobutanoic acid --> Aminoacetone + CO2, EC 1.1.1.381
   H + L-2-Amino-3-oxobutanoic acid => CO2 + Aminoacetone  (mitochondrion)
   Genes: Non-enzymatic

2. AACTOORm MitoCore Aminoacetone + H2O + Oxygen --> Methylglyoxal + Ammonia + Hydrogen peroxide, EC 1.4.3.4
   H2O [mitochondrion] + Oxygen [mitochondrion] + Aminoacetone [mitochondrion] + 0.000241861 Pseudo-metabolite of protein ENSG00000069535 [sMOMENT] + 0.0142125 prot_pool pseudometabolite for unmeasured proteins [autoPACMEN] => Hydrogen peroxide [mitochondrion] + Ammonia [mitochondrion] + Methylglyoxal [mitochondrion]
   Genes: MAOB

3. LGTHLm MitoCore Glutathione + Methylglyoxal -->(R)-S-Lactoylglutathione, EC 4.4.1.5
   Methylglyoxal [mitochondrion] + Glutathione [mitochondrion] + 2.45459e-07 Pseudo-metabolite of protein ENSG00000124767 [sMOMENT] + 5.10015e-06 prot_pool pseudometabolite for unmeasured proteins [autoPACMEN] => (R)-S-Lactoylglutathione [mitochondrion]
   Genes: GLO1

4. GLYOXm (R)-S-Lactoylglutathione + H2O --> Glutathione + (R)-Lactate, EC 3.1.2.6
   H2O [mitochondrion] + (R)-S-Lactoylglutathione [mitochondrion] + 4.95192e-07 Pseudo-metabolite of protein ENSG00000063854 [sMOMENT] + 1.67405e-05 prot_pool pseudometabolite for unmeasured proteins [autoPACMEN] => H [mitochondrion] + Glutathione [mitochondrion] + (R)-Lactate [mitochondrion]
   Genes: HAGH

5. LDH Dm MitoCore (R)-Lactate + NAD+ --> Pyruvate + NADH + H+, EC 1.1.1.28
   NAD [mitochondrion] + (R)-Lactate [mitochondrion] + 5.39538e-05 prot_pool pseudometabolite for unmeasured proteins [autoPACMEN] => H [mitochondrion] + NADH [mitochondrion] + Pyruvate [mitochondrion]
   Genes: LDHD

6. LDH Dm MitoCore (R)-Lactate + NAD+ --> Pyruvate + NADH + H+, EC 1.1.1.28
   H [mitochondrion] + NADH [mitochondrion] + Pyruvate [mitochondrion] + 1.11581e-05 prot_pool pseudometabolite for unmeasured proteins [autoPACMEN] => NAD [mitochondrion] + (R)-Lactate [mitochondrion]
   Genes: LDHD

7. LGTHLm MitoCore Glutathione + Methylglyoxal -->(R)-S-Lactoylglutathione, EC 4.4.1.5
   (R)-S-Lactoylglutathione [mitochondrion] + 2.62055e-07 Pseudo-metabolite of protein ENSG00000124767 [sMOMENT] + 5.44497e-06 prot_pool pseudometabolite for unmeasured proteins [autoPACMEN] => Methylglyoxal [mitochondrion] + Glutathione [mitochondrion]
   Genes: GLO1

8. GLYATm Acetyl-CoA + Glycine --> CoA + L-2-Amino-3-oxobutanoic acid, EC 2.3.1.29
   Acetyl-CoA + Glycine => CoA + L-2-Amino-3-oxobutanoic acid  (mitochondrion)
   Genes: GCAT

9. GLYATm Acetyl-CoA + Glycine --> CoA + L-2-Amino-3-oxobutanoic acid, EC 2.3.1.29
   CoA + L-2-Amino-3-oxobutanoic acid => Acetyl-CoA + Glycine  (mitochondrion)
   Genes: GCAT

Genes: Non-enzymatic, MAOB, HAGH, GCAT, LDHD, GLO1

Subsystem: Glycine degradation